AGORA2 Clostridium clostridioforme 90A8: Glycerophospholipid metabolism (part 2 of 2)
Organism: Clostridium clostridioforme 90A8
179 reactions and 73 genes.

- Glycerol 3-phosphate + proton + fa1coa,Iso-C14:0 CoA Isotetradecanoyl-CoA → 1-isotetradecanoyl-sn-glycerol 3-phosphate (12-methyl-tridecanoyl, iso-C14) + Coenzyme A in the cytosol. isotetradecanoyl-glycerol-3-phosphate O-acyltransferase (EC 2.3.1.15), encoded by HMPREF1090_RS24710 and HMPREF1090_RS23045.
- 1-isotetradecanoyl-sn-glycerol 3-phosphate (12-methyl-tridecanoyl, iso-C14) + fa1coa,Iso-C14:0 CoA Isotetradecanoyl-CoA → Coenzyme A + proton + 1,2-diisotetradecanoyl-sn-glycerol 3-phosphate (12-methyl-tridecanoyl, iso-C14) in the cytosol. isotetradecanoyl-1-acylglycerol-3-phosphate O-acyltransferase (EC 2.3.1.51), encoded by HMPREF1090_RS14695 or HMPREF1090_RS12075 or WP_002585011.1 or WP_002586827.1.
- CTP + proton + 1,2-diisotetradecanoyl-sn-glycerol 3-phosphate (12-methyl-tridecanoyl, iso-C14) → CDP-1,2-diisotetradecanoylglycerol (12-methyl-tridecanoyl, iso-C14) + Diphosphate in the cytosol. isotetradecanoyl-phosphatidate cytidylyltransferase (EC 2.7.7.41), encoded by WP_002595663.1 or HMPREF1090_RS25265.
- CDP-1,2-diisotetradecanoylglycerol (12-methyl-tridecanoyl, iso-C14) + Glycerol 3-phosphate → CMP + proton + Phosphatidylglycerophosphate (12-methyltridecanoyl, iso-C14) in the cytosol. isotetradecanoyl-CDPdiacylglycerolsn-glycerol-3-phosphate 3-phosphatidyltransferase (EC 2.7.8.5), encoded by WP_002585865.1 or HMPREF1090_RS14285 or WP_002595507.1 or HMPREF1090_RS22940.
- CDP-1,2-diisotetradecanoylglycerol (12-methyl-tridecanoyl, iso-C14) + L-serine → CMP + proton + Phosphatidylserine (12-methyl-tridecanoyl, iso-C14) in the cytosol. isotetradecanoyl-CDPdiacylglycerol-serine O-phosphatidyltransferase (EC 2.7.8.8), encoded by HMPREF1090_RS01975 or WP_038259202.1.
- proton + Phosphatidylserine (12-methyl-tridecanoyl, iso-C14) → Carbon dioxide + Phosphatidylethanolamine (12-methyl-tridecanoyl, iso-C14) in the cytosol. isotetradecanoyl-phosphatidylserine decarboxylase (EC 4.1.1.65), encoded by WP_002593290.1 or HMPREF1090_RS01970.
- Glycerol 3-phosphate + proton + fa3coa,Iso-C15:0 CoA Isopentadecanoyl-CoA → 1-isopentadecanoyl-sn-glycerol 3-phosphate (13-methyl-tetradecanoyl, iso-C15) + Coenzyme A in the cytosol. isopentadecanoyl-glycerol-3-phosphate O-acyltransferase (EC 2.3.1.15), encoded by HMPREF1090_RS23045 and HMPREF1090_RS24710.
- 1-isopentadecanoyl-sn-glycerol 3-phosphate (13-methyl-tetradecanoyl, iso-C15) + fa3coa,Iso-C15:0 CoA Isopentadecanoyl-CoA → Coenzyme A + proton + 1,2-diisopentadecanoyl-sn-glycerol 3-phosphate (13-methyl-tetradecanoyl, iso-C15) in the cytosol. isopentadecanoyl-1-acylglycerol-3-phosphate O-acyltransferase (EC 2.3.1.51), encoded by WP_002585011.1 or WP_002586827.1 or HMPREF1090_RS12075 or HMPREF1090_RS14695.
- CTP + proton + 1,2-diisopentadecanoyl-sn-glycerol 3-phosphate (13-methyl-tetradecanoyl, iso-C15) → CDP-1,2-diisopentadecanoylglycerol (13-methyl-tetradecanoyl, iso-C15) + Diphosphate in the cytosol. isopentadecanoyl-phosphatidate cytidylyltransferase (EC 2.7.7.41), encoded by WP_002595663.1 or HMPREF1090_RS25265.
- CDP-1,2-diisopentadecanoylglycerol (13-methyl-tetradecanoyl, iso-C15) + Glycerol 3-phosphate → CMP + proton + Phosphatidylglycerophosphate (13-methyltetradecanoyl, iso-C15) in the cytosol. isopentadecanoyl-CDPdiacylglycerolsn-glycerol-3-phosphate 3-phosphatidyltransferase (EC 2.7.8.5), encoded by WP_002595507.1 or HMPREF1090_RS22940 or WP_002585865.1 or HMPREF1090_RS14285.
- CDP-1,2-diisopentadecanoylglycerol (13-methyl-tetradecanoyl, iso-C15) + L-serine → CMP + proton + Phosphatidylserine (13-methyl-tetradecanoyl, iso-C15) in the cytosol. isopentadecanoyl-CDPdiacylglycerol-serine O-phosphatidyltransferase (EC 2.7.8.8), encoded by WP_038259202.1 or HMPREF1090_RS01975.
- proton + Phosphatidylserine (13-methyl-tetradecanoyl, iso-C15) → Carbon dioxide + Phosphatidylethanolamine (13-methyl-tetradecanoyl, iso-C15) in the cytosol. isopentadecanoyl-phosphatidylserine decarboxylase (EC 4.1.1.65), encoded by HMPREF1090_RS01970 or WP_002593290.1.
- Glycerol 3-phosphate + proton + fa6coa,Iso-C16:0 CoA Isohexadecanoyl-CoA → 1-isohexadecanoyl-sn-glycerol 3-phosphate (14-methyl-pentadecanoyl, iso-C16) + Coenzyme A in the cytosol. isohexadecanoyl-glycerol-3-phosphate O-acyltransferase (EC 2.3.1.15), encoded by HMPREF1090_RS24710 and HMPREF1090_RS23045.
- 1-isohexadecanoyl-sn-glycerol 3-phosphate (14-methyl-pentadecanoyl, iso-C16) + fa6coa,Iso-C16:0 CoA Isohexadecanoyl-CoA → Coenzyme A + proton + 1,2-diisohexadecanoyl-sn-glycerol 3-phosphate (14-methyl-pentadecanoyl, iso-C16) in the cytosol. isohexadecanoyl-1-acylglycerol-3-phosphate O-acyltransferase (EC 2.3.1.51), encoded by HMPREF1090_RS14695 or HMPREF1090_RS12075 or WP_002586827.1 or WP_002585011.1.
- CTP + proton + 1,2-diisohexadecanoyl-sn-glycerol 3-phosphate (14-methyl-pentadecanoyl, iso-C16) → CDP-1,2-diisohexadecanoylglycerol (14-methyl-pentadecanoyl, iso-C16) + Diphosphate in the cytosol. isohexadecanoyl-phosphatidate cytidylyltransferase (EC 2.7.7.41), encoded by WP_002595663.1 or HMPREF1090_RS25265.
- CDP-1,2-diisohexadecanoylglycerol (14-methyl-pentadecanoyl, iso-C16) + Glycerol 3-phosphate → CMP + proton + Phosphatidylglycerophosphate (14-methylpentadecanoyl, iso-C16) in the cytosol. isohexadecanoyl-CDPdiacylglycerolsn-glycerol-3-phosphate 3-phosphatidyltransferase (EC 2.7.8.5), encoded by WP_002585865.1 or HMPREF1090_RS14285 or HMPREF1090_RS22940 or WP_002595507.1.
- CDP-1,2-diisohexadecanoylglycerol (14-methyl-pentadecanoyl, iso-C16) + L-serine → CMP + proton + Phosphatidylserine (14-methyl-pentadecanoyl, iso-C16) in the cytosol. isohexadecanoyl-CDPdiacylglycerol-serine O-phosphatidyltransferase (EC 2.7.8.8), encoded by WP_038259202.1 or HMPREF1090_RS01975.
- proton + Phosphatidylserine (14-methyl-pentadecanoyl, iso-C16) → Carbon dioxide + Phosphatidylethanolamine (14-methyl-pentadecanoyl, iso-C16) in the cytosol. isohexadecanoyl-phosphatidylserine decarboxylase (EC 4.1.1.65), encoded by HMPREF1090_RS01970 or WP_002593290.1.
- Glycerol 3-phosphate + fa11coa, Iso-C17:0 CoA Isoheptadecanoyl-CoA → 1-isoheptadecanoyl-sn-glycerol 3-phosphate (15-methyl-hexadecanoyl, iso-C17) + Coenzyme A in the cytosol. isoheptadecanoyl-glycerol-3-phosphate O-acyltransferase (EC 2.3.1.15), encoded by HMPREF1090_RS23045 and HMPREF1090_RS24710.
- 1-isoheptadecanoyl-sn-glycerol 3-phosphate (15-methyl-hexadecanoyl, iso-C17) + fa11coa, Iso-C17:0 CoA Isoheptadecanoyl-CoA → Coenzyme A + 1,2-diisoheptadecanoyl-sn-glycerol 3-phosphate (15-methyl-hexadecanoyl, iso-C17) in the cytosol. isoheptadecanoyl-1-acylglycerol-3-phosphate O-acyltransferase (EC 2.3.1.51), encoded by HMPREF1090_RS12075 or HMPREF1090_RS14695 or WP_002586827.1 or WP_002585011.1.
- CTP + proton + 1,2-diisoheptadecanoyl-sn-glycerol 3-phosphate (15-methyl-hexadecanoyl, iso-C17) → CDP-1,2-diisoheptadecanoylglycerol (15-methyl-hexadecanoyl, iso-C17) + Diphosphate in the cytosol. isoheptadecanoyl-phosphatidate cytidylyltransferase (EC 2.7.7.41), encoded by WP_002595663.1 or HMPREF1090_RS25265.
- CDP-1,2-diisoheptadecanoylglycerol (15-methyl-hexadecanoyl, iso-C17) + Glycerol 3-phosphate → CMP + proton + Phosphatidylglycerophosphate (15-methyl-hexadecanoyl, iso-C17) in the cytosol. isoheptadecanoyl-CDPdiacylglycerolsn-glycerol-3-phosphate 3-phosphatidyltransferase (EC 2.7.8.5), encoded by HMPREF1090_RS14285 or WP_002585865.1 or WP_002595507.1 or HMPREF1090_RS22940.
- Water + Phosphatidylglycerophosphate (15-methyl-hexadecanoyl, iso-C17) → Phosphatidylglycerol (15-methyl-hexadecanoyl, iso-C17) + hydrogenphosphate in the cytosol. isoheptadecanoyl-Phosphatidylglycerophosphate phosphohydrolase (EC 3.1.3.27), no gene assigned.
- CDP-1,2-diisoheptadecanoylglycerol (15-methyl-hexadecanoyl, iso-C17) + L-serine → CMP + proton + Phosphatidylserine (15-methyl-hexadecanoyl, iso-C17) in the cytosol. isoheptadecanoyl-CDPdiacylglycerol-serine O-phosphatidyltransferase (EC 2.7.8.8), encoded by WP_038259202.1 or HMPREF1090_RS01975.
- proton + Phosphatidylserine (15-methyl-hexadecanoyl, iso-C17) → Carbon dioxide + Phosphatidylethanolamine (15-methyl-hexadecanoyl, iso-C17) in the cytosol. isoheptadecanoyl-phosphatidylserine decarboxylase (EC 4.1.1.65), encoded by HMPREF1090_RS01970 or WP_002593290.1.
- CTP + Glycerol 3-phosphate + proton → CDPglycerol + Diphosphate in the cytosol. glycerol-3-phosphate cytidylyltransferase (EC 2.7.7.39), encoded by HMPREF1090_RS08205 or WP_002587319.1.
- Glycerol 3-phosphate + Nicotinamide adenine dinucleotide phosphate → Dihydroxyacetone phosphate + proton + Nicotinamide adenine dinucleotide phosphate - reduced in the cytosol. glycerol-3-phosphate dehydrogenase (NADP) (EC 1.1.1.94), encoded by HMPREF1090_RS23040 or HMPREF1090_RS23040.
- Glycerol 3-phosphate + Ubiquinone-8 → Dihydroxyacetone phosphate + Ubiquinol-8 in the cytosol. glycerol-3-phosphate dehydrogenase (ubiquinone-8) (EC 1.1.99.5), encoded by HMPREF1090_RS07900 or HMPREF1090_RS13400 or WP_002583600.1.
- Flavin adenine dinucleotide oxidized + Glycerol 3-phosphate → Dihydroxyacetone phosphate + Flavin adenine dinucleotide reduced in the cytosol. glycerol 3 phosphate dehydrogenase FAD irreversible, encoded by HMPREF1090_RS13400 or WP_002583600.1 or HMPREF1090_RS07900.
- CDP-1,2-dioctadecanoylglycerol + L-serine → CMP + proton + phosphatidylserine (dioctadecanoyl, n-C18:0) in the cytosol. Phosphatidylserine syntase (n-C18:0) (EC 2.7.8.8), encoded by WP_038259202.1 or HMPREF1090_RS01975.
- proton + phosphatidylserine (dioctadecanoyl, n-C18:0) → Carbon dioxide + phosphatidylethanolamine (dioctadecanoyl, n-C18:0) in the cytosol. Phosphatidylserine decarboxylase (n-C18:0) (EC 4.1.1.65), encoded by HMPREF1090_RS01970 or WP_002593290.1.
- 1,2-Diacyl-sn-glycerol (didodecanoyl, n-C12:0) + ATP → ADP + proton + 1,2-didodecanoyl-sn-glycerol 3-phosphate in the cytosol. diacylglycerol kinase (n-C12:0) (EC 2.7.1.107), encoded by WP_002586319.1 or WP_002587609.1 or WP_002587016.1 or WP_002587017.1.
- 1,2-Diacyl-sn-glycerol (ditetradecanoyl, n-C14:0) + ATP → ADP + proton + 1,2-ditetradecanoyl-sn-glycerol 3-phosphate in the cytosol. diacylglycerol kinase (n-C14:0) (EC 2.7.1.107), encoded by WP_002587017.1 or WP_002586319.1 or WP_002587016.1 or WP_002587609.1.
- 1,2-Diacyl-sn-glycerol (ditetradec-7-enoyl, n-C14:1) + ATP → ADP + proton + 1,2-ditetradec-7-enoyl-sn-glycerol 3-phosphate in the cytosol. diacylglycerol kinase (n-C14:1) (EC 2.7.1.107), encoded by WP_002587017.1 or WP_002586319.1 or WP_002587016.1 or WP_002587609.1.
- 1,2-Diacyl-sn-glycerol (dihexadecanoyl, n-C16:0) + ATP → ADP + proton + 1,2-dihexadecanoyl-sn-glycerol 3-phosphate in the cytosol. diacylglycerol kinase (n-C16:0) (EC 2.7.1.107), encoded by WP_002587017.1 or WP_002587016.1 or WP_002587609.1 or WP_002586319.1.
- 1,2-Diacyl-sn-glycerol (dihexadec-9-enoyl, n-C16:1) + ATP → ADP + proton + 1,2-dihexadec-9-enoyl-sn-glycerol 3-phosphate in the cytosol. diacylglycerol kinase (n-C16:1) (EC 2.7.1.107), encoded by WP_002586319.1 or WP_002587609.1 or WP_002587016.1 or WP_002587017.1.
- 1,2-Diacyl-sn-glycerol (dioctadecanoyl, n-C18:0) + ATP → ADP + proton + 1,2-dioctadecanoyl-sn-glycerol 3-phosphate in the cytosol. diacylglycerol kinase (n-C18:0) (EC 2.7.1.107), encoded by WP_002587609.1 or WP_002587016.1 or WP_002586319.1 or WP_002587017.1.
- 1,2-Diacyl-sn-glycerol (dioctadec-11-enoyl, n-C18:1) + ATP → ADP + proton + 1,2-dioctadec-11-enoyl-sn-glycerol 3-phosphate in the cytosol. diacylglycerol kinase (n-C18:1) (EC 2.7.1.107), encoded by WP_002587017.1 or WP_002587016.1 or WP_002587609.1 or WP_002586319.1.
- (2-Aminoethyl)phosphonate + CTP + proton → CMP-2-aminoethylphosphonate + Diphosphate in the cytosol. Ethanolamine-Phosphate Cytidylyltransferase (EC 2.7.7.14), encoded by HMPREF1090_RS18810.
- sn-Glycero-3-phosphocholine + Water → Choline + Glycerol 3-phosphate + proton in the cytosol. Glycerophosphodiester Phosphodiesterase (Glycerophosphocholine) (EC 3.1.4.2, 3.1.4.46), encoded by HMPREF1090_RS11815 or HMPREF1090_RS08200 or WP_002586774.1 or WP_002595810.1 or HMPREF1090_RS26595.
- Choline + Nicotinamide adenine dinucleotide phosphate ⇌ betaine aldehyde + proton + Nicotinamide adenine dinucleotide phosphate - reduced in the cytosol. Choline dehydrogenase (NADP), encoded by HMPREF1090_RS24760 or HMPREF1090_RS27255 or HMPREF1090_RS04240 or HMPREF1090_RS28850 or WP_002583250.1 or HMPREF1090_RS15075 or HMPREF1090_RS15080 or HMPREF1090_RS14840 or HMPREF1090_RS22810.
- 1,2-Dianteisoheptadecanoyl-sn-glycerol + ATP → ADP + proton + 1,2-dianteisoheptadecanoyl-sn-glycerol 3-phosphate (14-methyl-hexadecanoyl, anteiso-C17) in the cytosol. anteisoheptadecanoyl-Diacylglycerol kinase (EC 2.7.1.107), encoded by WP_002587017.1 or WP_002587016.1 or WP_002587609.1 or WP_002586319.1.
- 1,2-Dianteisopentadecanoyl-sn-glycerol + ATP → ADP + proton + 1,2-dianteisopentadecanoyl-sn-glycerol 3-phosphate (12-methyl-tetradecanoyl, anteiso-C15) in the cytosol. anteisopentadecanoyl-Diacylglycerol kinase (EC 2.7.1.107), encoded by WP_002587017.1 or WP_002587609.1 or WP_002587016.1 or WP_002586319.1.
- 1,2-Diisoheptadecanoyl-sn-glycerol + ATP → ADP + proton + 1,2-diisoheptadecanoyl-sn-glycerol 3-phosphate (15-methyl-hexadecanoyl, iso-C17) in the cytosol. isoheptadecanoyl-Diacylglycerol kinase (EC 2.7.1.107), encoded by WP_002586319.1 or WP_002587016.1 or WP_002587609.1 or WP_002587017.1.
- 1,2-Diisohexadecanoyl-sn-glycerol + ATP → ADP + proton + 1,2-diisohexadecanoyl-sn-glycerol 3-phosphate (14-methyl-pentadecanoyl, iso-C16) in the cytosol. isohexadecanoyl-Diacylglycerol kinase (EC 2.7.1.107), encoded by WP_002586319.1 or WP_002587609.1 or WP_002587016.1 or WP_002587017.1.
- 1,2-Diisopentadecanoyl-sn-glycerol + ATP → ADP + proton + 1,2-diisopentadecanoyl-sn-glycerol 3-phosphate (13-methyl-tetradecanoyl, iso-C15) in the cytosol. isopentadecanoyl-Diacylglycerol kinase (EC 2.7.1.107), encoded by WP_002587017.1 or WP_002587016.1 or WP_002587609.1 or WP_002586319.1.
- 1,2-Diisotetradecanoyl-sn-glycerol + ATP → ADP + proton + 1,2-diisotetradecanoyl-sn-glycerol 3-phosphate (12-methyl-tridecanoyl, iso-C14) in the cytosol. isotetradecanoyl-Diacylglycerol kinase (EC 2.7.1.107), encoded by WP_002587017.1 or WP_002587609.1 or WP_002587016.1 or WP_002586319.1.
- 2-Acyl-Sn-Glycero-3-Phosphocholine ⇌ lysophosphatidylcholine in the cytosol. Lysolecithin 2,3-acylmutase, encoded by WP_002595901.1 or WP_002584017.1 or HMPREF1090_RS17895 or HMPREF1090_RS27680 or HMPREF1090_RS08050.
- 1-Acyl-sn-glycero-3-phosphoethanolamine (n-C12:0) + Water → laurate + sn-Glycero-3-phosphoethanolamine + proton in the cytosol. Lysophospholipase L1 (2-acylglycerophosphoethanolamine, n-C12:0) (EC 3.1.1.5), encoded by HMPREF1090_RS28690.
- sn-Glycero-3-phosphoethanolamine + Water → Ethanolamine + Glycerol 3-phosphate + proton in the cytosol. Glycerophosphodiester phosphodiesterase (Glycerophosphoethanolamine) (EC 3.1.4.46), encoded by HMPREF1090_RS11815 or HMPREF1090_RS26595 or WP_002595810.1 or WP_002586774.1 or HMPREF1090_RS08200.
- 1-Acyl-sn-glycero-3-phosphoethanolamine (n-C14:0) + Water → sn-Glycero-3-phosphoethanolamine + proton + tetradecanoate (n-C14:0) in the cytosol. Lysophospholipase L1 (2-acylglycerophosphoethanolamine, n-C14:0) (EC 3.1.1.5), encoded by HMPREF1090_RS28690.
- 1-Acyl-sn-glycero-3-phosphoethanolamine (n-C14:1) + Water → sn-Glycero-3-phosphoethanolamine + proton + tetradecenoate (n-C14:1) in the cytosol. Lysophospholipase L1 (2-acylglycerophosphoethanolamine, n-C14:1) (EC 3.1.1.5), encoded by HMPREF1090_RS28690.
- 1-Acyl-sn-glycero-3-phosphoethanolamine (n-C16:0) + Water → sn-Glycero-3-phosphoethanolamine + proton + Hexadecanoate (n-C16:0) in the cytosol. Lysophospholipase L1 (2-acylglycerophosphoethanolamine, n-C16:0) (EC 3.1.1.5), encoded by HMPREF1090_RS28690.
- 1-Acyl-sn-glycero-3-phosphoethanolamine (n-C16:1) + Water → sn-Glycero-3-phosphoethanolamine + proton + Hexadecenoate (n-C16:1) in the cytosol. Lysophospholipase L1 (2-acylglycerophosphoethanolamine, n-C16:1) (EC 3.1.1.5), encoded by HMPREF1090_RS28690.
- 1-Acyl-sn-glycero-3-phosphoethanolamine (n-C18:0) + Water → sn-Glycero-3-phosphoethanolamine + proton + octadecanoate (n-C18:0) in the cytosol. Lysophospholipase L1 (2-acylglycerophosphoethanolamine, n-C18:0) (EC 3.1.1.5), encoded by HMPREF1090_RS28690.
- 1-Acyl-sn-glycero-3-phosphoethanolamine (n-C18:1) + Water → sn-Glycero-3-phosphoethanolamine + proton + octadecenoate (n-C18:1) in the cytosol. Lysophospholipase L1 (2-acylglycerophosphoethanolamine, n-C18:1) (EC 3.1.1.5), encoded by HMPREF1090_RS28690.
- 1-Acyl-sn-glycero-3-phosphoglycerol (n-C12:0) + Water → laurate + Glycerophosphoglycerol + proton in the cytosol. Lysophospholipase L1 (2-acylglycerophosphoglycerol, n-C12:0) (EC 3.1.1.5), encoded by HMPREF1090_RS28690.
- Glycerophosphoglycerol + Water → Glycerol 3-phosphate + Glycerol + proton in the cytosol. Glycerophosphodiester phosphodiesterase (Glycerophosphoglycerol) (EC 3.1.4.46), encoded by WP_002595810.1 or HMPREF1090_RS26595 or HMPREF1090_RS08200 or WP_002586774.1 or HMPREF1090_RS11815.
- 1-Acyl-sn-glycero-3-phosphoglycerol (n-C14:0) + Water → Glycerophosphoglycerol + proton + tetradecanoate (n-C14:0) in the cytosol. Lysophospholipase L1 (2-acylglycerophosphoglycerol, n-C14:0) (EC 3.1.1.5), encoded by HMPREF1090_RS28690.
- 1-Acyl-sn-glycero-3-phosphoglycerol (n-C14:1) + Water → Glycerophosphoglycerol + proton + tetradecenoate (n-C14:1) in the cytosol. Lysophospholipase L1 (2-acylglycerophosphoglycerol, n-C14:1) (EC 3.1.1.5), encoded by HMPREF1090_RS28690.
- 1-Acyl-sn-glycero-3-phosphoglycerol (n-C16:0) + Water → Glycerophosphoglycerol + proton + Hexadecanoate (n-C16:0) in the cytosol. Lysophospholipase L1 (2-acylglycerophosphoglycerol, n-C16:0) (EC 3.1.1.5), encoded by HMPREF1090_RS28690.
- 1-Acyl-sn-glycero-3-phosphoglycerol (n-C16:1) + Water → Glycerophosphoglycerol + proton + Hexadecenoate (n-C16:1) in the cytosol. Lysophospholipase L1 (2-acylglycerophosphoglycerol, n-C16:1) (EC 3.1.1.5), encoded by HMPREF1090_RS28690.
- 1-Acyl-sn-glycero-3-phosphoglycerol (n-C18:0) + Water → Glycerophosphoglycerol + proton + octadecanoate (n-C18:0) in the cytosol. Lysophospholipase L1 (2-acylglycerophosphoglycerol, n-C18:0) (EC 3.1.1.5), encoded by HMPREF1090_RS28690.
- 1-Acyl-sn-glycero-3-phosphoglycerol (n-C18:1) + Water → Glycerophosphoglycerol + proton + octadecenoate (n-C18:1) in the cytosol. Lysophospholipase L1 (2-acylglycerophosphoglycerol, n-C18:1) (EC 3.1.1.5), encoded by HMPREF1090_RS28690.
- 2-dodecanoyl-sn-glycerol 3-phosphate + Water → laurate + Glycerol 3-phosphate + 2 proton in the cytosol. Lysophospholipase L2 (2-acylglycerophosphotidate, n-C12:0) (EC 3.1.1.5), encoded by HMPREF1090_RS28690.
- 2-tetradecanoyl-sn-glycerol 3-phosphate + Water → Glycerol 3-phosphate + 2 proton + tetradecanoate (n-C14:0) in the cytosol. Lysophospholipase L2 (2-acylglycerophosphotidate, n-C14:0) (EC 3.1.1.5), encoded by HMPREF1090_RS28690.
- 2-tetradec-7-enoyl-sn-glycerol 3-phosphate + Water → Glycerol 3-phosphate + 2 proton + tetradecenoate (n-C14:1) in the cytosol. Lysophospholipase L2 (2-acylglycerophosphotidate, n-C14:1) (EC 3.1.1.5), encoded by HMPREF1090_RS28690.
- 2-hexadecanoyl-sn-glycerol 3-phosphate + Water → Glycerol 3-phosphate + 2 proton + Hexadecanoate (n-C16:0) in the cytosol. Lysophospholipase L2 (2-acylglycerophosphotidate, n-C16:0) (EC 3.1.1.5), encoded by HMPREF1090_RS28690.
- 2-hexadec-9-enoyl-sn-glycerol 3-phosphate + Water → Glycerol 3-phosphate + 2 proton + Hexadecenoate (n-C16:1) in the cytosol. Lysophospholipase L2 (2-acylglycerophosphotidate, n-C16:1) (EC 3.1.1.5), encoded by HMPREF1090_RS28690.
- 2-octadecanoyl-sn-glycerol 3-phosphate + Water → Glycerol 3-phosphate + 2 proton + octadecanoate (n-C18:0) in the cytosol. Lysophospholipase L2 (2-acylglycerophosphotidate, n-C18:0) (EC 3.1.1.5), encoded by HMPREF1090_RS28690.
- 2-octadec-11-enoyl-sn-glycerol 3-phosphate + Water → Glycerol 3-phosphate + 2 proton + octadecenoate (n-C18:1) in the cytosol. Lysophospholipase L2 (2-acylglycerophosphotidate, n-C18:1) (EC 3.1.1.5), encoded by HMPREF1090_RS28690.
- 2-Acyl-sn-glycero-3-phosphoethanolamine (n-C12:0) + Water → laurate + sn-Glycero-3-phosphoethanolamine + proton in the cytosol. Lysophospholipase L2 (2-acylglycerophosphoethanolamine, n-C12:0) (EC 3.1.1.5), encoded by HMPREF1090_RS28690.
- 2-Acyl-sn-glycero-3-phosphoethanolamine (n-C14:0) + Water → sn-Glycero-3-phosphoethanolamine + proton + tetradecanoate (n-C14:0) in the cytosol. Lysophospholipase L2 (2-acylglycerophosphoethanolamine, n-C14:0) (EC 3.1.1.5), encoded by HMPREF1090_RS28690.
- 2-Acyl-sn-glycero-3-phosphoethanolamine (n-C14:1) + Water → sn-Glycero-3-phosphoethanolamine + proton + tetradecenoate (n-C14:1) in the cytosol. Lysophospholipase L2 (2-acylglycerophosphoethanolamine, n-C14:1) (EC 3.1.1.5), encoded by HMPREF1090_RS28690.
- 2-Acyl-sn-glycero-3-phosphoethanolamine (n-C16:0) + Water → sn-Glycero-3-phosphoethanolamine + proton + Hexadecanoate (n-C16:0) in the cytosol. Lysophospholipase L2 (2-acylglycerophosphoethanolamine, n-C16:0) (EC 3.1.1.5), encoded by HMPREF1090_RS28690.
- 2-Acyl-sn-glycero-3-phosphoethanolamine (n-C16:1) + Water → sn-Glycero-3-phosphoethanolamine + proton + Hexadecenoate (n-C16:1) in the cytosol. Lysophospholipase L2 (2-acylglycerophosphoethanolamine, n-C16:1) (EC 3.1.1.5), encoded by HMPREF1090_RS28690.
- 2-Acyl-sn-glycero-3-phosphoethanolamine (n-C18:0) + Water → sn-Glycero-3-phosphoethanolamine + proton + octadecanoate (n-C18:0) in the cytosol. Lysophospholipase L2 (2-acylglycerophosphoethanolamine, n-C18:0) (EC 3.1.1.5), encoded by HMPREF1090_RS28690.
- 2-Acyl-sn-glycero-3-phosphoethanolamine (n-C18:1) + Water → sn-Glycero-3-phosphoethanolamine + proton + octadecenoate (n-C18:1) in the cytosol. Lysophospholipase L2 (2-acylglycerophosphoethanolamine, n-C18:1) (EC 3.1.1.5), encoded by HMPREF1090_RS28690.
- 2-Acyl-sn-glycero-3-phosphoglycerol (n-C12:0) + Water → laurate + Glycerophosphoglycerol + proton in the cytosol. Lysophospholipase L2 (2-acylglycerophosphoglycerol, n-C12:0) (EC 3.1.1.5), encoded by HMPREF1090_RS28690.
- 2-Acyl-sn-glycero-3-phosphoglycerol (n-C14:0) + Water → Glycerophosphoglycerol + proton + tetradecanoate (n-C14:0) in the cytosol. Lysophospholipase L2 (2-acylglycerophosphoglycerol, n-C14:0) (EC 3.1.1.5), encoded by HMPREF1090_RS28690.
- 2-Acyl-sn-glycero-3-phosphoglycerol (n-C14:1) + Water → Glycerophosphoglycerol + proton + tetradecenoate (n-C14:1) in the cytosol. Lysophospholipase L2 (2-acylglycerophosphoglycerol, n-C14:1) (EC 3.1.1.5), encoded by HMPREF1090_RS28690.
- 2-Acyl-sn-glycero-3-phosphoglycerol (n-C16:0) + Water → Glycerophosphoglycerol + proton + Hexadecanoate (n-C16:0) in the cytosol. Lysophospholipase L2 (2-acylglycerophosphoglycerol, n-C16:0) (EC 3.1.1.5), encoded by HMPREF1090_RS28690.
- 2-Acyl-sn-glycero-3-phosphoglycerol (n-C16:1) + Water → Glycerophosphoglycerol + proton + Hexadecenoate (n-C16:1) in the cytosol. Lysophospholipase L2 (2-acylglycerophosphoglycerol, n-C16:1) (EC 3.1.1.5), encoded by HMPREF1090_RS28690.
- 2-Acyl-sn-glycero-3-phosphoglycerol (n-C18:0) + Water → Glycerophosphoglycerol + proton + octadecanoate (n-C18:0) in the cytosol. Lysophospholipase L2 (2-acylglycerophosphoglycerol, n-C18:0) (EC 3.1.1.5), encoded by HMPREF1090_RS28690.
- 2-Acyl-sn-glycero-3-phosphoglycerol (n-C18:1) + Water → Glycerophosphoglycerol + proton + octadecenoate (n-C18:1) in the cytosol. Lysophospholipase L2 (2-acylglycerophosphoglycerol, n-C18:1) (EC 3.1.1.5), encoded by HMPREF1090_RS28690.
- N-methylethanolaminium phosphate(1-) + CTP + proton ⇌ CDP-N-methylethanolamine + Diphosphate in the cytosol. CTP:N-methylethanolamine-phosphate cytidylyltransferase, encoded by WP_002594933.1 or WP_002595962.1 or HMPREF1090_RS15580 or HMPREF1090_RS28260 or HMPREF1090_RS18090 or WP_002594719.1.
- CTP + O-phosphonatoethanaminium(1-) + proton → CDP-ethanolamine(1-) + Diphosphate in the cytosol. Phosphoethanolamine Cytidyltransferase (EC 2.7.7.14), encoded by HMPREF1090_RS18810.
- 1-alkyl 2-acylglycerol + CDP-ethanolamine(1-) + proton → 1-alkyl 2-acylglycerol 3-phosphoethanolamine + CMP + Water in the cytosol. Alkyl Acylglycerol Phosphoethanolamine Transferase, encoded by WP_002583918.1 or HMPREF1090_RS17390.